1226753.6 (emmamglass/ProbioticsAndWomensHealth): Histidine metabolism
Organism: Mycolicibacterium mucogenicum DSM 44124
18 reactions and 42 genes.
The model file names no subsystems; reactions are grouped by the subsystem or pathway that their identifiers have in BiGG, VMH, KEGG or MetaCyc, so a group may be only a fragment of its pathway.
Gene identifiers with a prefix, such as mdx:BTO20_34820, appear to be sequence matches in KEGG and can belong to other species.

reaction | equation | compartment | EC | gene rule | PMID
Imidazole acetaldehyde:NAD+ oxidoreductase | Imidazole acetaldehyde + H2O + NAD <=> 4-Imidazoleacetate + NADH + 2 H+ | cytosol | 1.2.1.3 | mdx:BTO20_34820 or mcb:Mycch_1580 or mnv:MNVI_17930 or mpa:MAP_1658 or mcb:Mycch_2488 or tsm:ASU32_21110 or mthn:4412656_00421 or myn:MyAD_07990 or mter:4434518_00084 or mcht:MCHIJ_20770 or mit:OCO_33880 or mhib:MHIB_28710 | -
4-imidazolone-5-propanoate amidohydrolase | 4-Imidazolone-5-propanoate + H2O => N-Formimino-L-glutamate | cytosol | 3.5.2.7 | ddr:Deide_15230 or msa:Mycsm_01708 or tii:DY252_19100 or mix:AB663_003317 | -
N-Formimino-L-glutamate iminohydrolase | H2O + N-Formimino-L-glutamate <=> N-Formyl-L-glutamate + NH3 | cytosol | 3.5.3.13 | mym:A176_005959 | -
Phosphoribosyladenosine Triphosphate:Pyrophosphate Phosphoribosyltransferase | ATP + PRPP => PPi + H+ + Phosphoribosyl-ATP | cytosol | 2.4.2.17 | mgi:Mflv_3057 | -
Phosphoribosyl-Atp Pyrophosphatase | Phosphoribosyl-ATP + H2O => PPi + 2 H+ + Phosphoribosyl-AMP | cytosol | 3.6.1.31 | mrh:MycrhN_5122 or vff:VITFI_CDS0187 | -
1-(5-phospho-D-ribosyl)-AMP 1,6-hydrolase | Phosphoribosyl-AMP + H2O <=> phosphoribosylformiminoaicar-phosphate | cytosol | 3.5.4.19 | mgi:Mflv_3606 or vff:VITFI_CDS0187 | -
1-(5-Phosphoribosyl)-5-[(5-Phosphoribosylamino)Methylideneamino]Imidazole-4-Carboxamide Ketol-Isomerase | phosphoribosylformiminoaicar-phosphate <=> phosphoribulosylformimino-AICAR-phosphate | cytosol | 5.3.1.16 | bagr:BA6348_05700 | -
GLUTAMIDOTRANS-RXN | phosphoribulosylformimino-AICAR-phosphate + L-Glutamine => D-erythro-imidazol-glycerol-phosphate + L-Glutamate + H+ + AICAR | cytosol | 2.4.2.-, 4.1.3.-, 4.3.2.10 | myv:G155_14675 or myv:G155_14660 | -
5-Amino-2-oxopentanoate:2-oxoglutarate aminotransferase | imidazole acetol-phosphate + L-Glutamate <=> L-histidinol-phosphate + 2-Oxoglutarate | cytosol | 2.6.1.9 | mdx:BTO20_13190 or msm:MSMEG_6351 or mrh:MycrhN_0649 or mcht:MCHIJ_40530 | -
HISTIDPHOS-RXN | H2O + L-histidinol-phosphate => L-Histidinol + Phosphate | cytosol | 3.1.3.15 | mrh:MycrhN_0224 | -
Histidinol dehydrogenase | NAD + L-Histidinol <=> NADH + H+ + L-Histidinal | cytosol | 1.1.1.23 | msg:MSMEI_3123 | -
Histidinal dehydrogenase | L-Histidinal + H2O + NAD <=> NADH + 2 H+ + L-Histidine | cytosol | 1.1.1.23 | msg:MSMEI_3123 | -
L-Histidine Ammonia-Lyase (Urocanate-Forming) | L-Histidine => Urocanate + NH3 | cytosol | 4.3.1.3 | msa:Mycsm_01707 or mgo:AFA91_10670 | -
4,5-Dihydro-4-oxo-5-imidazolepropanoate hydro-lyase | 4-Imidazolone-5-propanoate <=> H2O + Urocanate | cytosol | 4.2.1.49 | msa:Mycsm_01711 or rsa:RSal33209_1322 | -
S-adenosyl-L-methionine:L-histidine Nalpha-methyltransferase | 3 S-Adenosyl-L-methionine + L-Histidine <=> Hercynine + 3 S-Adenosyl-homocysteine + 3 H+ | cytosol | 2.1.1.44 | msa:Mycsm_06027 or scl:sce7073 or alo:CRK56189 | -
D-erythro-1-(Imidazol-4-yl)glycerol 3-phosphate hydro-lyase | D-erythro-imidazol-glycerol-phosphate => H2O + imidazole acetol-phosphate | cytosol | 4.2.1.19 | mgro:FZ046_18830 | -
N-Methylhistamine:Oxygen Oxidoreductase (Deaminating) (Copper-Containing) | 3-Methylhistamine + H2O + O2 => Methylimidazoleacetaldehyde + NH3 + H2O2 | cytosol | 1.4.3.4 | svt:SVTN_04610 or mid:MIP_03480 or mft:XA26_34530 | -
3-Methylimidazole acetaldehyde:NAD+ oxidoreductase | Methylimidazoleacetaldehyde + H2O + NAD <=> Methylimidazoleacetate + NADH + 2 H+ | cytosol | 1.2.1.5 | roa:Pd630_LPD05887 | -

Genes: roa:Pd630_LPD05887, mdx:BTO20_34820, mcb:Mycch_1580, mnv:MNVI_17930, mpa:MAP_1658, mcb:Mycch_2488, tsm:ASU32_21110, mthn:4412656_00421, myn:MyAD_07990, mter:4434518_00084, mcht:MCHIJ_20770, mit:OCO_33880, mhib:MHIB_28710, ddr:Deide_15230, msa:Mycsm_01708, tii:DY252_19100, mix:AB663_003317, mgi:Mflv_3606, vff:VITFI_CDS0187, msa:Mycsm_01707, mgo:AFA91_10670, msa:Mycsm_06027, scl:sce7073, alo:CRK56189, mdx:BTO20_13190, msm:MSMEG_6351, mrh:MycrhN_0649, mcht:MCHIJ_40530, mrh:MycrhN_5122, mym:A176_005959, mgi:Mflv_3057, msa:Mycsm_01711, rsa:RSal33209_1322, svt:SVTN_04610, mid:MIP_03480, mft:XA26_34530, mrh:MycrhN_0224, myv:G155_14675, myv:G155_14660, bagr:BA6348_05700, mgro:FZ046_18830, msg:MSMEI_3123